One subsystem of bin17.mdl (vicru93/Community-scale-metabolic-modelling-in-AD), a genome-scale metabolic model of an organism or community that the file does not name: 4 reactions and 6 genes.
The model file names no subsystems; reactions are grouped by the subsystem or pathway that their identifiers have in BiGG, VMH, KEGG or MetaCyc, so a group may be only a fragment of its pathway.

reaction | equation | compartment | EC | gene rule | PMID
S-(hydroxymethyl)glutathione synthase | GSH + Formaldehyde <=> S-(Hydroxymethyl)glutathione | cytosol | 4.4.1.22 | - | -
ATP:D-fructose-6-phosphate 1-phosphotransferase | ATP + D-fructose-6-phosphate => ADP + H+ + D-fructose-1,6-bisphosphate | cytosol | 2.7.1.11 | bin17.fa_assembly.RAST.CDS.1754_mRNA and bin17.fa_assembly.RAST.CDS.1754 | -
D-Fructose-1,6-bisphosphate 1-phosphohydrolase | H2O + D-fructose-1,6-bisphosphate => Phosphate + D-fructose-6-phosphate | cytosol | 3.1.3.11 | bin17.fa_assembly.RAST.CDS.1925 and bin17.fa_assembly.RAST.CDS.1925_mRNA | -
D-fructose-1,6-bisphosphate D-glyceraldehyde-3-phosphate-lyase (glycerone-phosphate-forming) | D-fructose-1,6-bisphosphate <=> Glycerone-phosphate + Glyceraldehyde3-phosphate | cytosol | 4.1.2.13 | bin17.fa_assembly.RAST.CDS.666 and bin17.fa_assembly.RAST.CDS.666_mRNA | -

Subsystem: Methane metabolism